Biosynthesis of nucleotide sugars - Vibrio parahaemolyticus O1:K33 CDC_K4557
KEGG pathway vpk01250
Organism: Vibrio parahaemolyticus O1:K33 CDC_K4557 (Prokaryotes > Bacteria > other Gammaproteobacteria > Vibrio)
Genes are placed on KEGG's reference pathway by orthology. The organism may not use every step.
Only part of this genome's gene assignments is listed here.
Class: Pathway map

UDP-MurNAc biosynthesis, Fru-6P => UDP-MurNAc (module M00995, complete in this genome):
1) D-Fructose 6-phosphate => D-Glucosamine 6-phosphate. L-Glutamine + D-Fructose 6-phosphate <=> L-Glutamate + D-Glucosamine 6-phosphate (R00768, EC 2.6.1.16). Catalysed by glutamine---fructose-6-phosphate transaminase (isomerizing): M636_19975.
2) D-Glucosamine 6-phosphate => alpha-D-Glucosamine 1-phosphate. alpha-D-Glucosamine 1-phosphate <=> D-Glucosamine 6-phosphate (R02060, EC 5.4.2.10). Catalysed by phosphoglucosamine mutase: glmM (M636_09640).
3) alpha-D-Glucosamine 1-phosphate => N-Acetyl-alpha-D-glucosamine 1-phosphate. Acetyl-CoA + alpha-D-Glucosamine 1-phosphate <=> CoA + N-Acetyl-alpha-D-glucosamine 1-phosphate (R05332, EC 2.3.1.157). Catalysed by bifunctional UDP-N-acetylglucosamine pyrophosphorylase / glucosamine-1-phosphate N-acetyltransferase: glmU (M636_21900).
4) N-Acetyl-alpha-D-glucosamine 1-phosphate => UDP-N-acetyl-alpha-D-glucosamine. UTP + N-Acetyl-alpha-D-glucosamine 1-phosphate <=> Diphosphate + UDP-N-acetyl-alpha-D-glucosamine (R00416, EC 2.7.7.23). Catalysed by bifunctional UDP-N-acetylglucosamine pyrophosphorylase / glucosamine-1-phosphate N-acetyltransferase: glmU.
5) UDP-N-acetyl-alpha-D-glucosamine => UDP-N-acetyl-3-(1-carboxyvinyl)-D-glucosamine. Phosphoenolpyruvate + UDP-N-acetyl-alpha-D-glucosamine <=> UDP-N-acetyl-3-(1-carboxyvinyl)-D-glucosamine + Orthophosphate (R00660, EC 2.5.1.7). Catalysed by UDP-N-acetylglucosamine 1-carboxyvinyltransferase: M636_08515.
6) UDP-N-acetyl-3-(1-carboxyvinyl)-D-glucosamine => UDP-N-acetylmuramate. UDP-N-acetylmuramate + NAD+ <=> UDP-N-acetyl-3-(1-carboxyvinyl)-D-glucosamine + NADH + H+ (R03191, EC 1.3.1.98). Catalysed by UDP-N-acetylmuramate dehydrogenase: murB (M636_22755). Alternatively: UDP-N-acetylmuramate + NADP+ <=> UDP-N-acetyl-3-(1-carboxyvinyl)-D-glucosamine + NADPH + H+ (R03192, EC 1.3.1.98). Catalysed by UDP-N-acetylmuramate dehydrogenase: murB.

ADP-LDmanHep biosynthesis, sedoheptulose-7P => ADP-LDmanHep (module M00064, complete in this genome):
1) Sedoheptulose 7-phosphate <=> D-glycero-beta-D-manno-Heptose 7-phosphate (R05645, EC 5.3.1.28). Catalysed by D-sedoheptulose 7-phosphate isomerase: gmhA (M636_10485).
2) D-glycero-beta-D-manno-Heptose 7-phosphate => D-glycero-beta-D-manno-Heptose 1,7-bisphosphate. ATP + D-glycero-beta-D-manno-Heptose 7-phosphate <=> ADP + D-glycero-beta-D-manno-Heptose 1,7-bisphosphate (R05646, EC 2.7.1.167). Catalysed by D-beta-D-heptose 7-phosphate kinase / D-beta-D-heptose 1-phosphate adenosyltransferase: M636_19680.
3) D-glycero-beta-D-manno-Heptose 1,7-bisphosphate => D-glycero-beta-D-manno-Heptose 1-phosphate. D-glycero-beta-D-manno-Heptose 1,7-bisphosphate + H2O <=> D-glycero-beta-D-manno-Heptose 1-phosphate + Orthophosphate (R05647, EC 3.1.3.82). Catalysed by D-glycero-D-manno-heptose 1,7-bisphosphate phosphatase: M636_18300.
4) D-glycero-beta-D-manno-Heptose 1-phosphate => ADP-D-glycero-beta-D-manno-heptose. ATP + D-glycero-beta-D-manno-Heptose 1-phosphate <=> Diphosphate + ADP-D-glycero-beta-D-manno-heptose (R05644, EC 2.7.7.70). Catalysed by D-beta-D-heptose 7-phosphate kinase / D-beta-D-heptose 1-phosphate adenosyltransferase: M636_19680.
5) ADP-D-glycero-beta-D-manno-heptose <=> ADP-L-glycero-beta-D-manno-heptose (R05176, EC 5.1.3.20). Catalysed by ADP-L-glycero-D-manno-heptose 6-epimerase: rfaD (M636_20695).

UDP-QuiNAc biosynthesis, UDP-GlcNAc => UDP-QuiNAc (module M01009, complete in this genome):
1) UDP-N-acetyl-alpha-D-glucosamine => UDP-2-acetamido-4-dehydro-2,6-dideoxyglucose. UDP-N-acetyl-alpha-D-glucosamine <=> UDP-2-acetamido-4-dehydro-2,6-dideoxyglucose + H2O (R10266, EC 4.2.1.135). Catalysed by UDP-N-acetylglucosamine 4,6-dehydratase: M636_20595.
2) UDP-2-acetamido-4-dehydro-2,6-dideoxyglucose => UDP-2-acetamido-2,6-dideoxy-alpha-D-glucose. UDP-2-acetamido-4-dehydro-2,6-dideoxyglucose + NADPH + H+ <=> UDP-2-acetamido-2,6-dideoxy-alpha-D-glucose + NADP+ (R12556, EC 1.1.1.426). Catalysed by UDP-N-acetyl-alpha-D-quinovosamine dehydrogenase: M636_20605. Alternatively: UDP-2-acetamido-4-dehydro-2,6-dideoxyglucose + NADH + H+ <=> UDP-2-acetamido-2,6-dideoxy-alpha-D-glucose + NAD+ (R12760, EC 1.1.1.426). Catalysed by UDP-N-acetyl-alpha-D-quinovosamine dehydrogenase: M636_20605.

UDP-Gal biosynthesis, Gal => UDP-Gal (module M00554, complete in this genome):
1) alpha-D-Galactose => alpha-D-Galactose 1-phosphate. ATP + alpha-D-Galactose <=> ADP + alpha-D-Galactose 1-phosphate (R01092, EC 2.7.1.6). Catalysed by galactokinase: M636_09950.
2) alpha-D-Galactose 1-phosphate => UDP-alpha-D-galactose. UDP-glucose + alpha-D-Galactose 1-phosphate <=> D-Glucose 1-phosphate + UDP-alpha-D-galactose (R00955, EC 2.7.7.12). Catalysed by UDPglucose--hexose-1-phosphate uridylyltransferase: M636_09945.

UDP-GlcA/GalA biosynthesis, UDP-Glc => UDP-GlcA => UDP-GalA (module M00999, complete in this genome):
1) UDP-glucose => UDP-glucuronate. UDP-glucose + H2O + 2 NAD+ <=> UDP-glucuronate + 2 NADH + 2 H+ (R00286, EC 1.1.1.22). Catalysed by UDPglucose 6-dehydrogenase: M636_20590.
2) UDP-glucuronate <=> UDP-D-galacturonate (R01385, EC 5.1.3.6). Catalysed by UDP-glucuronate 4-epimerase: M636_11720.

CMP-KDO biosynthesis, ribulose-5P => CMP-KDO (module M00063, partly present):
1) D-Ribulose 5-phosphate => D-Arabinose 5-phosphate. D-Arabinose 5-phosphate <=> D-Ribulose 5-phosphate (R01530, EC 5.3.1.13). Catalysed by arabinose-5-phosphate isomerase: M636_08475.
2) D-Arabinose 5-phosphate => 3-Deoxy-D-manno-octulosonate 8-phosphate. 3-Deoxy-D-manno-octulosonate 8-phosphate + Orthophosphate <=> Phosphoenolpyruvate + D-Arabinose 5-phosphate + H2O (R03254, EC 2.5.1.55). Catalysed by 2-dehydro-3-deoxyphosphooctonate aldolase (KDO 8-P synthase): M636_18005.
3) 3-Deoxy-D-manno-octulosonate 8-phosphate => 3-Deoxy-D-manno-octulosonate. Reaction R03350.
4) 3-Deoxy-D-manno-octulosonate => CMP-3-deoxy-D-manno-octulosonate. CTP + 3-Deoxy-D-manno-octulosonate <=> Diphosphate + CMP-3-deoxy-D-manno-octulosonate (R03351, EC 2.7.7.38). Catalysed by 3-deoxy-manno-octulosonate cytidylyltransferase (CMP-KDO synthetase): M636_16750.

dTDP-L-Rha biosynthesis, Glc-1P => dTDP-L-Rha (module M00793, partly present):
1) D-Glucose 1-phosphate => dTDP-glucose. dTTP + D-Glucose 1-phosphate <=> Diphosphate + dTDP-glucose (R02328, EC 2.7.7.24). Catalysed by glucose-1-phosphate thymidylyltransferase: M636_20755.
2) dTDP-glucose => dTDP-4-oxo-6-deoxy-D-glucose. dTDP-glucose <=> dTDP-4-oxo-6-deoxy-D-glucose + H2O (R06513, EC 4.2.1.46). Catalysed by dTDP-glucose 4,6-dehydratase: M636_20760.
3) dTDP-4-oxo-6-deoxy-D-glucose => dTDP-4-dehydro-beta-L-rhamnose. Reaction R06514.
4) dTDP-4-dehydro-beta-L-rhamnose => dTDP-L-rhamnose. dTDP-L-rhamnose + NADP+ <=> dTDP-4-dehydro-beta-L-rhamnose + NADPH + H+ (R02777, EC 1.1.1.133). Catalysed by dTDP-4-dehydrorhamnose reductase: M636_20620.

UDP-Glc biosynthesis, Glc => UDP-Glc (module M00549, partly present):
1) alpha-D-Glucose => alpha-D-Glucose 6-phosphate. Reaction R01786 or R02189.
2) alpha-D-Glucose 6-phosphate => D-Glucose 1-phosphate. D-Glucose 1-phosphate <=> alpha-D-Glucose 6-phosphate (R00959, EC 5.4.2.2). Catalysed by phosphoglucomutase: M636_17590.
3) D-Glucose 1-phosphate => UDP-glucose. UTP + D-Glucose 1-phosphate <=> Diphosphate + UDP-glucose (R00289, EC 2.7.7.9). Catalysed by UTP--glucose-1-phosphate uridylyltransferase: M636_08250.

GDP-DDmanHep biosynthesis, sedoheptulose-7P => GDP-DDmanHep (module M01028, partly present):
1) Sedoheptulose 7-phosphate <=> D-glycero-alpha-D-manno-Heptose 7-phosphate (R09769, EC 5.3.1.28). Catalysed by D-sedoheptulose 7-phosphate isomerase: gmhA.
2) D-glycero-alpha-D-manno-Heptose 7-phosphate => D-glycero-alpha-D-manno-Heptose 1,7-bisphosphate. Reaction R09770.
3) D-glycero-alpha-D-manno-Heptose 1,7-bisphosphate => D-glycero-alpha-D-manno-Heptose 1-phosphate. D-glycero-alpha-D-manno-Heptose 1,7-bisphosphate + H2O <=> D-glycero-alpha-D-manno-Heptose 1-phosphate + Orthophosphate (R09771, EC 3.1.3.83). Catalysed by D-glycero-D-manno-heptose 1,7-bisphosphate phosphatase: M636_18300.
4) D-glycero-alpha-D-manno-Heptose 1-phosphate => GDP-D-glycero-alpha-D-manno-heptose. Reaction R09772.

GDP-Man biosynthesis, Fru-6P => GDP-Man (module M01000, partly present):
1) D-Fructose 6-phosphate <=> D-Mannose 6-phosphate. D-Mannose 6-phosphate <=> D-Fructose 6-phosphate (R00772, EC 5.3.1.8). Catalysed by mannose-6-phosphate isomerase: M636_04205, M636_05980.
2) D-Mannose 6-phosphate <=> D-Mannose 1-phosphate (R01818, EC 5.4.2.8). Catalysed by phosphomannomutase: M636_01895.
3) D-Mannose 1-phosphate => GDP-mannose. Reaction R00885.

Further reactions:
UDP-N-acetyl-alpha-D-glucosamine => UDP-2-acetamido-2,6-dideoxy-beta-L-arabino-hexos-4-ulose. UDP-N-acetyl-alpha-D-glucosamine <=> UDP-2-acetamido-2,6-dideoxy-beta-L-arabino-hexos-4-ulose + H2O (R09697, EC 4.2.1.115). Catalysed by UDP-N-acetylglucosamine 4,6-dehydratase: M636_20625.
1,6-Anhydro-N-acetyl-beta-muramate => N-Acetylmuramic acid 6-phosphate. ATP + 1,6-Anhydro-N-acetyl-beta-muramate + H2O <=> ADP + N-Acetylmuramic acid 6-phosphate (R12755, EC 2.7.1.170). Catalysed by anhydro-N-acetylmuramic acid kinase: M636_19120.
N-Acetyl-D-glucosamine => N-Acetyl-D-glucosamine 6-phosphate. ATP + N-Acetyl-D-glucosamine <=> ADP + N-Acetyl-D-glucosamine 6-phosphate (R01201, EC 2.7.1.59). Catalysed by N-acetylglucosamine kinase: M636_14385.
UDP-N-acetyl-alpha-D-glucosamine <=> UDP-N-acetyl-D-mannosamine (R00420, EC 5.1.3.14). Catalysed by UDP-N-acetylglucosamine 2-epimerase (non-hydrolysing): M636_20615.
UDP-glucose <=> UDP-alpha-D-galactose (R00291, EC 5.1.3.2). Catalysed by UDP-glucose 4-epimerase: M636_03855, M636_09940.
D-Glucose 1-phosphate => ADP-glucose. ATP + D-Glucose 1-phosphate <=> Diphosphate + ADP-glucose (R00948, EC 2.7.7.27). Catalysed by glucose-1-phosphate adenylyltransferase: glgC (M636_03610), glgC (M636_16570).
alpha-D-Glucose 6-phosphate <=> D-Fructose 6-phosphate (R13199, EC 5.3.1.9). Catalysed by glucose-6-phosphate isomerase: pgi (M636_23815).

Modules complete in this genome:
ADP-LDmanHep biosynthesis, sedoheptulose-7P => ADP-LDmanHep (M00064)
UDP-Gal biosynthesis, Gal => UDP-Gal (M00554)
UDP-GlcNAc biosynthesis, prokaryotes, Fru-6P => UDP-GlcNAc (M00909)
UDP-MurNAc biosynthesis, Fru-6P => UDP-MurNAc (M00995)
UDP-GlcA/GalA biosynthesis, UDP-Glc => UDP-GlcA => UDP-GalA (M00999)
UDP-QuiNAc biosynthesis, UDP-GlcNAc => UDP-QuiNAc (M01009)
